iPfu, Genome-scale metabolic model of Pyrococcus furiosus Strain DSM 3638 (zhanglab/GEM-iPfu): "Vitamins Cofactor Biosynthesis"
Organism: an organism or community that the file does not name
21 reactions and 17 genes.

reaction | equation | compartment | EC | gene rule | PMID
ATP:FMN adenylyltransferase | ATP + FMN → Diphosphate + Flavin adenine dinucleotide oxidized (FAD) | cytosol | 2.7.7.2 | PF1116 | -
Glycerone phosphate phosphohydrolase | H2O + Dihydroxyacetone phosphate (DHAP) ⇌ Phosphate + Dihydroxyacetone | cytosol | 3.1.3.1, 3.1.3.2 | PF1004 | -
5-amino-1-(5-phospho-D-ribosyl)imidazole formate-lyase (decarboxylating, 4-amino-2-methyl-5-phosphomethylpyrimidine-forming) | S-Adenosyl-L-methionine (SAM) + 5-amino-1-(5-phospho-D-ribosyl)imidazole → Formate (For) + L-Methionine (Met-L) + CO + 4-Amino-2-methyl-5-phosphomethylpyrimidine + 5'-Deoxyadenosine | cytosol | 4.1.99.17 | PF1531 | 18953358, 24014032
2-Amino-4-hydroxy-6-(erythro-1,2,3-trihydroxypropyl) dihydropteridine triphosphate phosphohydrolase (alkaline optimum) | 3 H2O + 7,8-Dihydroneopterin 3'-triphosphate (H2NTP) ⇌ 3 Phosphate + 7,8-Dihydroneopterin (H2Neo) | cytosol | 3.1.3.1 | PF1004 | -
O-Phospho-4-hydroxy-L-threonine:2-oxoglutarate aminotransferase | 2-Oxoglutarate (Akg) + O-Phospho-4-hydroxy-L-threonine ⇌ L-Glutamic acid (Glu-L) + 2-Oxo-3-hydroxy-4-phosphobutanoate | cytosol | 2.6.1.52 | PF1472 | 17071763
adenosylcobyric acid synthase (glutamine-hydrolysing) | 4 H2O + 4 ATP + 4 L-Glutamine (Gln-L) + Adenosyl cobyrinate diamide ⇌ 4 ADP + 4 Phosphate + 4 L-Glutamic acid (Glu-L) + adenosyl-cobyric acid | cytosol | 6.3.5.10 | PF0301 | -
Thiamine thiazole synthase | NAD + L-Glycine (Gly-L) + Hydrogen sulfide ⇌ 3 H2O + Proton (H+) + Nicotinamide + ADP-5-ethyl-4-methylthiazole-2-carboxylate | cytosol | 2.4.2.59 | PF1530 | -
ATP:cob(I)yrinic acid-a,c-diamide Cobeta-adenosyltransferase | ATP + Proton (H+) + Cob(I)yrinate a,c diamide ⇌ Inorganic triphosphate + Adenosyl cobyrinate diamide | cytosol | 2.5.1.17 | PF2038 | -
ATP:cobinamide Cobeta-adenosyltransferase | ATP + Proton (H+) + Cobinamide ⇌ Inorganic triphosphate + Adenosyl cobinamide | cytosol | 2.5.1.17 | PF2038 | -
cob(I)alamin-HBI adenosyltransferase | ATP + Proton (H+) + Cob(I)alamin-HBI ⇌ Inorganic triphosphate + Adenosylcobalamin-HBI | cytosol | - | PF2038 | -
Adenosylcobalamin 5-phosphate synthase | Adenosine-GDP-cobinamide + N1-(alpha-D-ribosyl)-5-hydroxybenzimidazole ⇌ Proton (H+) + GMP + Adenosylcobalamin-HBI | cytosol | - | PF0299 | 9012808
Nicotinate-nucleotide 5-hydroxybenzimidazole phosphoribosyltransferase | Nicotinate D-ribonucleotide + 5-hydroxybenzimidazole ⇌ Proton (H+) + Nicotinate + N1-(5-Phospho-alpha-D-ribosyl)-5-hydroxybenzimidazole | cytosol | - | PF0303 | -
alpha-ribazole 5-phosphate phosphatase | H2O + N1-(5-Phospho-alpha-D-ribosyl)-5-hydroxybenzimidazole ⇌ Phosphate + N1-(alpha-D-ribosyl)-5-hydroxybenzimidazole | cytosol | - | PF0294 | -
adenosylcobinamide amidohydrolase | H2O + Adenosyl cobinamide → (R)-1-Aminopropan-2-ol + adenosyl-cobyric acid | cytosol | 3.5.1.90 | PF0305 | -
nudix hydrolase (no gene) | H2O + ADP-5-ethyl-4-methylthiazole-2-carboxylate ⇌ AMP + 2-(2-Carboxy-4-methylthiazol-5-yl)ethyl phosphate | cytosol | - | - | -
aminopropanol phosphorylase | ATP + 1-Aminopropan-2-ol ⇌ ADP + D-1-Aminopropan-2-ol O-phosphate | cytosol | - | PF0294 | -
thiazole phosphate synthesis | ATP + L-Tyrosine (Tyr-L) + L-Cysteine (Cys-L) + 1-deoxy-D-xylulose 5-phosphate ⇌ H2O + CO2 + Diphosphate + AMP + L-Alanine (Ala-L) + 4-Methyl-5-(2-phosphoethyl)-thiazole + 4-Hydroxy-benzyl alcohol | cytosol | - | PF1487 and PF0009 and PF0164 | -
Thiamin diphosphate phosphohydrolase | H2O + Thiamine diphosphate ⇌ Phosphate + Thiamin monophosphate | cytosol | 3.6.1.15 | PF0501 | -
ATP:thiamin-phosphate phosphotransferase | ATP + Thiamin monophosphate → ADP + Thiamine diphosphate | cytosol | 2.7.4.16 | PF1877 | -
ADP:thiamin-diphosphate phosphotransferase | ADP + Thiamine diphosphate ⇌ AMP + Thiamin triphosphate | cytosol | 2.7.4.3 | PF1800 | -
thiamin monophosphate phosphohydrolase | H2O + Thiamin monophosphate ⇌ Phosphate + Thiamine | cytosol | 3.1.3.1, 3.1.3.2, 3.1.3.100 | PF1004 | -

Genes: PF1116, PF0501, PF1877, PF1004, PF1531, PF1472, PF2038, PF0301, PF0305, PF1800, PF1530, PF0299, PF0294, PF0303, PF1487, PF0009, PF0164